Glutamate metabolism in Cutibacterium acnes SK137
Subsystem of AGORA2 Cutibacterium acnes SK137, a genome-scale metabolic model of Cutibacterium acnes SK137, version 2.01. It holds 8 reactions and 13 genes.

reaction | equation | compartment | EC | gene rule | PMID
GLUR: glutamate racemase | D-Glutamate <-> L-glutamate | cytosol | 5.1.1.3 | 553199.9.1690.peg | -
G1PT: ATP:L-glutamate 1-phosphotransferase | ATP + L-glutamate + proton <-> ADP + L-Glutamyl 1-phosphate | cytosol | - | WP_002548157.1 or HMPREF0675_RS04280 or WP_002515585.1 | -
GLNS: Glutamine Synthetase | ATP + L-glutamate + Ammonium -> ADP + L-glutamine + proton + hydrogenphosphate | cytosol | 6.3.1.2 | 553199.9.720_18.peg or 553199.9.727_18.peg | -
GLUOX: L-Glutamate:NADP+ oxidoreductase (transaminating) | 2 L-glutamate + Nicotinamide adenine dinucleotide phosphate <-> 2-Oxoglutarate + L-glutamine + proton + Nicotinamide adenine dinucleotide phosphate - reduced | cytosol | 1.4.1.13 | HMPREF0675_RS05800 and HMPREF0675_RS05805 | -
GLUSx: glutamate synthase (NADH2) | 2-Oxoglutarate + L-glutamine + proton + Nicotinamide adenine dinucleotide - reduced -> 2 L-glutamate + Nicotinamide adenine dinucleotide | cytosol | 1.4.1.13 | 553199.9.1180_1.peg or 553199.9.1181_2.peg or 553199.9.203_2.peg | -
GLUDxi: glutamate dehydrogenase (NAD) | L-glutamate + Water + Nicotinamide adenine dinucleotide -> 2-Oxoglutarate + proton + Nicotinamide adenine dinucleotide - reduced + Ammonium | cytosol | 1.4.1.4 | 553199.9.1350_7.peg | -
P5CD: 1-pyrroline-5-carboxylate dehydrogenase | 1-Pyrroline-5-carboxylate + 2 Water + Nicotinamide adenine dinucleotide -> L-glutamate + proton + Nicotinamide adenine dinucleotide - reduced | cytosol | 1.5.1.12 | HMPREF0675_RS03315 | -
PUTA3: 1-pyrroline-5-carboxylate dehydrogenase | L-Glutamate 5-semialdehyde + Water + Nicotinamide adenine dinucleotide -> L-glutamate + 2 proton + Nicotinamide adenine dinucleotide - reduced | cytosol | 1.5.1.12 | HMPREF0675_RS03315 | -

Genes: WP_002548157.1, HMPREF0675_RS04280, WP_002515585.1, 553199.9.720_18.peg, 553199.9.727_18.peg, 553199.9.1350_7.peg, HMPREF0675_RS05800, HMPREF0675_RS05805, 553199.9.1690.peg, 553199.9.1180_1.peg, 553199.9.1181_2.peg, 553199.9.203_2.peg, HMPREF0675_RS03315